mutant_thrA (IdunBurgos/SteadierCom-Case-Studies): Exchange and demand reactions
Organism: an organism or community that the file does not name
4 reactions.

Boundary reactions, cytosol, both ways: 5,6,7,8-Tetrahydrofolate; Nicotinamide adenine dinucleotide.
Boundary reactions, cytosol, leaves the system: (R)-Pantothenate; Biotin.